One subsystem of Path2Models BMID000000140576, a genome-scale metabolic model of Salmonella typhimurium (strain ATCC 68169 / UK-1): 1 reaction and 1 gene.
The model assigns no subsystems; reactions are grouped by the KEGG pathway of their KEGG reaction, so a group may be only a fragment of its pathway. Arrows are two-way because the pipeline did not curate directions.

1. delta2-isopentenyl-diphosphate:tRNA isopentenyltransferase, EC 2.5.1.75, 2.5.1.8
   Dimethylallyl diphosphate + polynucleotide ⇌ diphosphate(3-) + tRNA containing 6-isopentenyladenosine  (intracellular)
   Genes: STMUK_4345

Subsystem: Zeatin biosynthesis